One subsystem of EMBL GEMs Brevibacillus brevis NBRC 100599 NBRC 100599 47, a genome-scale metabolic model of Brevibacillus brevis NBRC 100599 NBRC 100599 47: 9 reactions and 5 genes.
The model file names no subsystems; reactions are grouped by the subsystem or pathway that their identifiers have in BiGG, VMH, KEGG or MetaCyc, so a group may be only a fragment of its pathway.

- 3 H+ + (S)-Methylmalonyl-CoA + 2 NADPH + Arachidic acid => CO2 + CoA + H2O + 2 NADP+ + Methyl behenic acid in the cytosol. FASm220, encoded by WP_015892241.1.
- 3 H+ + (S)-Methylmalonyl-CoA + 2 NADPH + Methyl behenic acid => CO2 + CoA + H2O + 2 NADP+ + Dimethyl lignoceric acid in the cytosol. FASm240, encoded by WP_015892241.1.
- 3 H+ + (S)-Methylmalonyl-CoA + 2 NADPH + Dimethyl lignoceric acid => CO2 + CoA + H2O + 2 NADP+ + Tri-methyl hexacosanoate in the cytosol. FASm260, encoded by WP_015892241.1.
- 3 H+ + (S)-Methylmalonyl-CoA + 2 NADPH + Tri-methyl hexacosanoate => CO2 + CoA + H2O + 2 NADP+ + Tetra-methyl octacosanoate in the cytosol. FASm280, encoded by WP_015892241.1.
- 2 H+ + 2 Tetra-methyl octacosanoate + Phthiocerol A => 2 H2O + Phthiocerol dimycocerosate A (Mtb) in the cytosol. PDIMAS, no gene assigned.
- 14 H+ + 2 Malonyl-CoA + 2 (S)-Methylmalonyl-CoA + 10 NADPH + Eicosanoyl-ACP (n-C20:0) => 2 CO2 + 4 CoA + 5 H2O + 10 NADP+ + Phthiocerol precursor bound ACP in the cytosol. PREPTHS, encoded by WP_015892237.1 and WP_015892238.1 and WP_015892240.1.
- H2O + Phthiocerol precursor bound ACP => Acyl carrier protein + H+ + Phthiocerol precursor in the cytosol. PREPHACPH, encoded by WP_015891090.1.
- H+ + Phthiocerol precursor => CO2 + Phthiodolone in the cytosol. PHTHDLS, no gene assigned.
- S-Adenosyl-L-methionine + NADPH + Phthiodolone => S-Adenosyl-L-homocysteine + NADP+ + Phthiocerol A in the cytosol. PHTHS, no gene assigned.

Subsystem: Membrane Metabolism